Pathway: Biosynthesis of cofactors - Endozoicomonas euniceicola (part 2 of 2)
KEGG pathway eei01240
Organism: Endozoicomonas euniceicola (Prokaryotes > Bacteria > other Gammaproteobacteria > Endozoicomonas)
Projected from a reference pathway through KEGG orthologs, so not all of it need apply to this organism.

## Siroheme biosynthesis, glutamyl-tRNA => siroheme (module M00846, partly present)
2) (S)-4-Amino-5-oxopentanoate => 5-Aminolevulinate. Reaction R02272 (hemL), as in step 3 of module M00121.
3) 5-Aminolevulinate => Porphobilinogen. Reaction R00036 (hemB), as in step 4 of module M00121.
4) Porphobilinogen => Hydroxymethylbilane. Reaction R00084 (hemC), as in step 5 of module M00121.
5) Hydroxymethylbilane => Uroporphyrinogen III. Reaction R03165. No gene is listed for this step.
6) Uroporphyrinogen III => Precorrin 2. 2 S-Adenosyl-L-methionine + Uroporphyrinogen III <=> 2 S-Adenosyl-L-homocysteine + Precorrin 2 (R03194, EC 2.1.1.107). Catalysed by uroporphyrin-III C-methyltransferase / precorrin-2 dehydrogenase / sirohydrochlorin ferrochelatase: cysG (NX720_08425).
7) Precorrin 2 => Sirohydrochlorin. Precorrin 2 + NAD+ <=> Sirohydrochlorin + NADH + H+ (R03947, EC 1.3.1.76). Catalysed by uroporphyrin-III C-methyltransferase / precorrin-2 dehydrogenase / sirohydrochlorin ferrochelatase: cysG.
8) Sirohydrochlorin => Siroheme. Siroheme + 2 H+ <=> Fe2+ + Sirohydrochlorin (R02864, EC 4.99.1.4). Catalysed by uroporphyrin-III C-methyltransferase / precorrin-2 dehydrogenase / sirohydrochlorin ferrochelatase: cysG.

## Tetrahydrofolate biosynthesis, mediated by ribA and trpF, GTP => THF (module M00840, partly present)
1) GTP => 2,5-Diamino-6-(5-phospho-D-ribosylamino)pyrimidin-4(3H)-one. Reaction R00425 (ribA, ribBA), as in step 1 of module M00125.
2) 2,5-Diamino-6-(5-phospho-D-ribosylamino)pyrimidin-4(3H)-one => Dihydroneopterin phosphate. Reaction R11072. No gene is listed for this step.
3) Dihydroneopterin phosphate => 7,8-Dihydroneopterin. Reaction R04621. No gene is listed for this step.
4) 7,8-Dihydroneopterin => 6-(Hydroxymethyl)-7,8-dihydropterin. 7,8-Dihydroneopterin <=> Glycolaldehyde + 6-(Hydroxymethyl)-7,8-dihydropterin (R03504, EC 4.1.2.25). Catalysed by 7,8-dihydroneopterin aldolase/epimerase/oxygenase: folB (NX720_15095).
5) 6-(Hydroxymethyl)-7,8-dihydropterin => 6-Hydroxymethyl-7,8-dihydropterin diphosphate. ATP + 6-(Hydroxymethyl)-7,8-dihydropterin <=> AMP + 6-Hydroxymethyl-7,8-dihydropterin diphosphate (R03503, EC 2.7.6.3). Catalysed by 2-amino-4-hydroxy-6-hydroxymethyldihydropteridine diphosphokinase: folK (NX720_12855).
6) From the product of step 4: 6-(Hydroxymethyl)-7,8-dihydropterin => Dihydropteroate. 6-(Hydroxymethyl)-7,8-dihydropterin + 4-Aminobenzoate <=> Dihydropteroate + H2O (R03066, EC 2.5.1.15). Catalysed by dihydropteroate synthase: folP (NX720_14900).
7) From the product of step 5: 6-Hydroxymethyl-7,8-dihydropterin diphosphate => Dihydropteroate. 6-Hydroxymethyl-7,8-dihydropterin diphosphate + 4-Aminobenzoate <=> Diphosphate + Dihydropteroate (R03067, EC 2.5.1.15). Catalysed by dihydropteroate synthase: folP.
8) Dihydropteroate => Dihydrofolate. ATP + Dihydropteroate + L-Glutamate <=> ADP + Orthophosphate + Dihydrofolate (R02237, EC 6.3.2.12, 6.3.2.17). Catalysed by dihydrofolate synthase / folylpolyglutamate synthase: folC (NX720_00420).
9) Dihydrofolate <=> Tetrahydrofolate. Tetrahydrofolate + NAD+ <=> Dihydrofolate + NADH + H+ (R00936, EC 1.5.1.3). Catalysed by dihydrofolate reductase: NX720_13515. Alternatively: Tetrahydrofolate + NADP+ <=> Dihydrofolate + NADPH + H+ (R00939, EC 1.5.1.3). Catalysed by dihydrofolate reductase: NX720_13515.

## Ubiquinone biosynthesis, O2-independent, prokaryotes, chorismate (+ polyprenyl-PP) => ubiquinol (module M00989, partly present)
1) Chorismate <=> 4-Hydroxybenzoate. Reaction R01302. No gene is listed for this step.
2) 4-Hydroxybenzoate + all-trans-Polyprenyl diphosphate => 4-Hydroxy-3-polyprenylbenzoate. Reaction R05000 (ubiA), as in step 2 of module M00117.
3) 4-Hydroxy-3-polyprenylbenzoate => 2-Polyprenylphenol. Reaction R04985 (ubiD, NX720_06430), as in step 3 of module M00117.
4) 2-Polyprenylphenol => 2-Polyprenyl-6-hydroxyphenol. 2-Polyprenylphenol + Prephenate + Acceptor <=> 2-Polyprenyl-6-hydroxyphenol + Phenylpyruvate + CO2 + Reduced acceptor (R13439, EC 1.97.1.15). Catalysed by 2-(all-trans-polyprenyl)phenol 6-hydroxylase (prephenate) UbiU: NX720_03565; 2-(all-trans-polyprenyl)phenol 6-hydroxylase (prephenate) UbiV: NX720_03560.
5) 2-Polyprenyl-6-hydroxyphenol => 2-Polyprenyl-6-methoxyphenol. Reaction R08769 (ubiG), as in step 5 of module M00117.
6) 2-Polyprenyl-6-methoxyphenol => 2-Methoxy-6-all-trans-polyprenyl-1,4-benzoquinol. 2-Polyprenyl-6-methoxyphenol + Prephenate + Acceptor <=> 2-Methoxy-6-all-trans-polyprenyl-1,4-benzoquinol + Phenylpyruvate + CO2 + Reduced acceptor (R13440, EC 1.97.1.15). Catalysed by 2-(all-trans-polyprenyl)phenol 6-hydroxylase (prephenate) UbiU: NX720_03565; 2-(all-trans-polyprenyl)phenol 6-hydroxylase (prephenate) UbiV: NX720_03560.
7) 2-Methoxy-6-all-trans-polyprenyl-1,4-benzoquinol => 5-Methoxy-2-methyl-3-(all-trans-polyprenyl)benzene-1,4-diol. Reaction R09737 (ubiE), as in step 7 of module M00117.
8) 5-Methoxy-2-methyl-3-(all-trans-polyprenyl)benzene-1,4-diol => 3-Demethylubiquinol. 5-Methoxy-2-methyl-3-(all-trans-polyprenyl)benzene-1,4-diol + Prephenate + Acceptor <=> 3-Demethylubiquinol + Phenylpyruvate + CO2 + Reduced acceptor (R13441, EC 1.97.1.15). Catalysed by 2-(all-trans-polyprenyl)phenol 6-hydroxylase (prephenate) UbiU: NX720_03565; 2-(all-trans-polyprenyl)phenol 6-hydroxylase (prephenate) UbiV: NX720_03560.
9) 3-Demethylubiquinol => Ubiquinol. Reaction R12657 (ubiG), as in step 9 of module M00117.

## Thiamine biosynthesis, prokaryotes, AIR (+ DXP/tyrosine) => TMP/TPP (module M00127, partly present)
1) Sulfur-carrier protein => Adenylyl-[sulfur-carrier protein]. Reaction R07459. No gene is listed for this step.
2) Adenylyl-[sulfur-carrier protein] => Thiocarboxy-[sulfur-carrier protein]. [Enzyme]-S-sulfanylcysteine + Adenylyl-[sulfur-carrier protein] + Reduced acceptor <=> AMP + Thiocarboxy-[sulfur-carrier protein] + [Enzyme]-cysteine + Acceptor (R07461, EC 2.8.1.4). Catalysed by tRNA uracil 4-sulfurtransferase: thiI (NX720_13505).
3) New starting compound: L-Tyrosine => Iminoglycine. L-Tyrosine + S-Adenosyl-L-methionine + Reduced acceptor <=> Iminoglycine + 4-Cresol + 5'-Deoxyadenosine + L-Methionine + Acceptor (R10246, EC 4.1.99.19). Catalysed by 2-iminoacetate synthase: thiH (NX720_04210).
4) 1-Deoxy-D-xylulose 5-phosphate + Iminoglycine + Thiocarboxy-[sulfur-carrier protein] => 2-[(2R,5Z)-2-Carboxy-4-methylthiazol-5(2H)-ylidene]ethyl phosphate. 1-Deoxy-D-xylulose 5-phosphate + Iminoglycine + Thiocarboxy-[sulfur-carrier protein] <=> 2-[(2R,5Z)-2-Carboxy-4-methylthiazol-5(2H)-ylidene]ethyl phosphate + Sulfur-carrier protein + 2 H2O (R10247, EC 2.8.1.10). Catalysed by thiazole synthase: NX720_04205.
5) 2-[(2R,5Z)-2-Carboxy-4-methylthiazol-5(2H)-ylidene]ethyl phosphate => 2-(2-Carboxy-4-methylthiazol-5-yl)ethyl phosphate. Reaction R09977. No gene is listed for this step.
6) New starting compound: Aminoimidazole ribotide => 4-Amino-2-methyl-5-(phosphooxymethyl)pyrimidine. Reaction R03472. No gene is listed for this step.
7) 4-Amino-2-methyl-5-(phosphooxymethyl)pyrimidine => 4-Amino-5-hydroxymethyl-2-methylpyrimidine diphosphate. ATP + 4-Amino-2-methyl-5-(phosphooxymethyl)pyrimidine <=> ADP + 4-Amino-5-hydroxymethyl-2-methylpyrimidine diphosphate (R04509, EC 2.7.4.7). Catalysed by hydroxymethylpyrimidine/phosphomethylpyrimidine kinase: thiD (NX720_12970).
8) 4-Amino-5-hydroxymethyl-2-methylpyrimidine diphosphate + 2-(2-Carboxy-4-methylthiazol-5-yl)ethyl phosphate => Thiamin monophosphate. 4-Amino-5-hydroxymethyl-2-methylpyrimidine diphosphate + 2-(2-Carboxy-4-methylthiazol-5-yl)ethyl phosphate <=> Thiamin monophosphate + Diphosphate + CO2 (R10712, EC 2.5.1.3). Catalysed by thiamine-phosphate pyrophosphorylase: thiE (NX720_14385).
9) Thiamin monophosphate => Thiamin diphosphate. ATP + Thiamin monophosphate <=> ADP + Thiamin diphosphate (R00617, EC 2.7.4.16). Catalysed by thiamine-monophosphate kinase: thiL (NX720_14580).

## Menaquinone biosynthesis, chorismate (+ polyprenyl-PP) => menaquinol (module M00116, partly present)
1) Chorismate <=> Isochorismate. Reaction R01717. No gene is listed for this step.
2) Isochorismate => 2-Succinyl-5-enolpyruvyl-6-hydroxy-3-cyclohexene-1-carboxylate. Isochorismate + 2-Oxoglutarate <=> 2-Succinyl-5-enolpyruvyl-6-hydroxy-3-cyclohexene-1-carboxylate + CO2 (R08165, EC 2.2.1.9). Catalysed by 2-succinyl-5-enolpyruvyl-6-hydroxy-3-cyclohexene-1-carboxylate synthase: menD (NX720_03610).
3) 2-Succinyl-5-enolpyruvyl-6-hydroxy-3-cyclohexene-1-carboxylate => (1R,6R)-6-Hydroxy-2-succinylcyclohexa-2,4-diene-1-carboxylate. Reaction R08166. No gene is listed for this step.
4) (1R,6R)-6-Hydroxy-2-succinylcyclohexa-2,4-diene-1-carboxylate => 2-Succinylbenzoate. Reaction R04031. No gene is listed for this step.
5) 2-Succinylbenzoate => 2-Succinylbenzoyl-CoA. Reaction R04030. No gene is listed for this step.
6) 2-Succinylbenzoyl-CoA => 1,4-Dihydroxy-2-naphthoyl-CoA. 2-Succinylbenzoyl-CoA <=> 1,4-Dihydroxy-2-naphthoyl-CoA + H2O (R07263, EC 4.1.3.36). Catalysed by naphthoate synthase: NX720_23310.
7) 1,4-Dihydroxy-2-naphthoyl-CoA => 1,4-Dihydroxy-2-naphthoate. 1,4-Dihydroxy-2-naphthoyl-CoA + H2O <=> 1,4-Dihydroxy-2-naphthoate + CoA (R07262, EC 3.1.2.28). Catalysed by 1,4-dihydroxy-2-naphthoyl-CoA hydrolase: NX720_13105.
8) 1,4-Dihydroxy-2-naphthoate + all-trans-Polyprenyl diphosphate => Demethylmenaquinol. all-trans-Polyprenyl diphosphate + 1,4-Dihydroxy-2-naphthoate <=> Demethylmenaquinol + Diphosphate + CO2 (R10757, EC 2.5.1.74). Catalysed by 1,4-dihydroxy-2-naphthoate polyprenyltransferase: NX720_21480.
9) Demethylmenaquinol => Menaquinol. Demethylmenaquinol + S-Adenosyl-L-methionine <=> Menaquinol + S-Adenosyl-L-homocysteine (R09736, EC 2.1.1.163). Catalysed by demethylmenaquinone methyltransferase / 2-methoxy-6-polyprenyl-1,4-benzoquinol methylase: ubiE.

## NAD biosynthesis, aspartate => quinolinate => NAD (module M00115, partly present)
1) L-Aspartate => Iminoaspartate. L-Aspartate + Oxygen <=> Iminoaspartate + Hydrogen peroxide (R00481, EC 1.4.3.16). Catalysed by L-aspartate oxidase: nadB (NX720_01005).
2) Iminoaspartate => Quinolinate. Quinolinate + 2 H2O + Orthophosphate <=> Iminoaspartate + Glycerone phosphate (R04292, EC 2.5.1.72). Catalysed by quinolinate synthase: nadA (NX720_02295).
3) Quinolinate => Nicotinate D-ribonucleotide. Nicotinate D-ribonucleotide + Diphosphate + CO2 <=> Quinolinate + 5-Phospho-alpha-D-ribose 1-diphosphate (R03348, EC 2.4.2.19). Catalysed by nicotinate-nucleotide pyrophosphorylase (carboxylating): nadC (NX720_05965).
4) Nicotinate D-ribonucleotide => Deamino-NAD+. Reaction R03005. No gene is listed for this step.
5) Deamino-NAD+ => NAD+. ATP + Deamino-NAD+ + L-Glutamine + H2O <=> AMP + Diphosphate + NAD+ + L-Glutamate (R00257, EC 6.3.5.1). Catalysed by NAD+ synthase (glutamine-hydrolysing): NX720_21095.

## C1-unit interconversion, prokaryotes (module M00140, partly present)
1) Tetrahydrofolate => 5,10-Methylenetetrahydrofolate. 5,10-Methylenetetrahydrofolate + Glycine + H2O <=> Tetrahydrofolate + L-Serine (R00945, EC 2.1.2.1). Catalysed by glycine hydroxymethyltransferase: NX720_14535.
2) 5,10-Methylenetetrahydrofolate <=> 5,10-Methenyltetrahydrofolate. 5,10-Methylenetetrahydrofolate + NADP+ <=> 5,10-Methenyltetrahydrofolate + NADPH (R01220, EC 1.5.1.5). Catalysed by methylenetetrahydrofolate dehydrogenase (NADP+) / methenyltetrahydrofolate cyclohydrolase: folD (NX720_25255).
3) 5,10-Methenyltetrahydrofolate <=> 10-Formyltetrahydrofolate. 5,10-Methenyltetrahydrofolate + H2O <=> 10-Formyltetrahydrofolate + H+ (R01655, EC 3.5.4.9). Catalysed by methylenetetrahydrofolate dehydrogenase (NADP+) / methenyltetrahydrofolate cyclohydrolase: folD.
4) 10-Formyltetrahydrofolate => Tetrahydrofolate. Reaction R00943. No gene is listed for this step.

## Pantothenate biosynthesis, valine/L-aspartate => pantothenate (module M00119, partly present)
1) L-Valine <=> 3-Methyl-2-oxobutanoic acid. L-Valine + 2-Oxoglutarate <=> 3-Methyl-2-oxobutanoic acid + L-Glutamate (R01214, EC 2.6.1.42). Catalysed by branched-chain amino acid aminotransferase: NX720_08715.
2) 3-Methyl-2-oxobutanoic acid => 2-Dehydropantoate. 5,10-Methylenetetrahydrofolate + 3-Methyl-2-oxobutanoic acid + H2O <=> Tetrahydrofolate + 2-Dehydropantoate (R01226, EC 2.1.2.11). Catalysed by 3-methyl-2-oxobutanoate hydroxymethyltransferase: panB (NX720_12850).
3) 2-Dehydropantoate => (R)-Pantoate. Reaction R02472. No gene is listed for this step.
4) New starting compound: L-Aspartate => beta-Alanine. Reaction R00489. No gene is listed for this step.
5) (R)-Pantoate + beta-Alanine => Pantothenate. ATP + (R)-Pantoate + beta-Alanine <=> AMP + Diphosphate + Pantothenate (R02473, EC 6.3.2.1). Catalysed by pantoate--beta-alanine ligase: panC (NX720_12845).

## Further reactions
* Hydrogenobyrinate a,c diamide => Cob(II)yrinate a,c diamide. Hydrogenobyrinate a,c diamide + Cobalt ion + ATP + H2O <=> Cob(II)yrinate a,c diamide + Orthophosphate + ADP + H+ (R05227, EC 6.6.1.2). Catalysed by cobaltochelatase CobS: NX720_24500.
* Cob(II)yrinate a,c diamide => Adenosyl cobyrinate a,c diamide. 2 ATP + 2 Cob(II)yrinate a,c diamide + [Reduced NADPH---hemoprotein reductase] <=> 2 Triphosphate + 2 Adenosyl cobyrinate a,c diamide + [Oxidized NADPH---hemoprotein reductase] (R12184, EC 2.5.1.17). Catalysed by cob(I)alamin adenosyltransferase: NX720_17190.
* Adenosyl cobyrinate a,c diamide => Adenosyl cobyrinate hexaamide. Adenosyl cobyrinate a,c diamide + 4 L-Glutamine + 4 ATP + 4 H2O <=> Adenosyl cobyrinate hexaamide + 4 L-Glutamate + 4 Orthophosphate + 4 ADP (R05225, EC 6.3.5.10). Catalysed by adenosylcobyric acid synthase: NX720_24090.
* Coproporphyrin III => Fe-coproporphyrin III. Fe-coproporphyrin III + 2 H+ <=> Coproporphyrin III + Fe2+ (R11329, EC 4.99.1.9). Catalysed by protoporphyrin/coproporphyrin ferrochelatase: hemH.
* D-Fructose 6-phosphate => D-Mannose 6-phosphate. D-Mannose 6-phosphate <=> D-Fructose 6-phosphate (R00772, EC 5.3.1.8). Catalysed by mannose-6-phosphate isomerase: manA (NX720_11580).
* D-Glucose 1-phosphate => UDP-glucose. UTP + D-Glucose 1-phosphate <=> Diphosphate + UDP-glucose (R00289, EC 2.7.7.9). Catalysed by UTP--glucose-1-phosphate uridylyltransferase: galU (NX720_11740), galU (NX720_23225).
* 8-Amino-7-(carboxyamino)nonanoate => Dethiobiotin. 8-Amino-7-(carboxyamino)nonanoate + ATP <=> Dethiobiotin + ADP + Orthophosphate (R12934, EC 6.3.3.3). Catalysed by dethiobiotin synthetase: bioD.
* Chorismate => 4-Amino-4-deoxychorismate. Chorismate + L-Glutamine <=> 4-Amino-4-deoxychorismate + L-Glutamate (R01716, EC 2.6.1.85). Catalysed by para-aminobenzoate synthetase component I: pabB (NX720_23570).
* 4-Amino-4-deoxychorismate => 4-Aminobenzoate. 4-Amino-4-deoxychorismate <=> 4-Aminobenzoate + Pyruvate (R05553, EC 4.1.3.38). Catalysed by 4-amino-4-deoxychorismate lyase: pabC (NX720_01495).
* Heme => Heme O. Heme + H2O + trans,trans-Farnesyl diphosphate <=> Heme O + Diphosphate (R07411, EC 2.5.1.141). Catalysed by heme o synthase: cyoE (NX720_10590).
* Heme O => Heme A. Heme O + H2O + 2 Acceptor <=> Heme A + 2 Reduced acceptor (R07412, EC 1.17.99.9). Catalysed by heme a synthase: NX720_10595.
* GTP => 7,8-Dihydroneopterin 3'-triphosphate. GTP + H2O <=> 7,8-Dihydroneopterin 3'-triphosphate + Formate (R00424, EC 3.5.4.16). Catalysed by GTP cyclohydrolase IA: folE (NX720_16340).
* 4-Methyl-5-(2-phosphooxyethyl)thiazole + 4-Amino-5-hydroxymethyl-2-methylpyrimidine diphosphate => Thiamin monophosphate. 4-Amino-5-hydroxymethyl-2-methylpyrimidine diphosphate + 4-Methyl-5-(2-phosphooxyethyl)thiazole <=> Diphosphate + Thiamin monophosphate (R03223, EC 2.5.1.3). Catalysed by thiamine-phosphate pyrophosphorylase: thiE.
* NAD+ => NADP+. ATP + NAD+ <=> ADP + NADP+ (R00104, EC 2.7.1.23). Catalysed by NAD+ kinase: NX720_02060.
* Dihydrofolate <=> Folate. Dihydrofolate + NAD+ <=> Folate + NADH + H+ (R02235, EC 1.5.1.3). Catalysed by dihydrofolate reductase: NX720_13515.
* Folate => Tetrahydrofolate. Tetrahydrofolate + 2 NAD+ <=> Folate + 2 NADH + 2 H+ (R00937, EC 1.5.1.3). Catalysed by dihydrofolate reductase: NX720_13515.
* Tetrahydrofolate <=> THF-L-glutamate. ATP + Tetrahydrofolate + L-Glutamate <=> ADP + Orthophosphate + THF-L-glutamate (R00942, EC 6.3.2.17). Catalysed by dihydrofolate synthase / folylpolyglutamate synthase: folC.
* Folate => Tetrahydrofolate. Tetrahydrofolate + 2 NADP+ <=> Folate + 2 NADPH + 2 H+ (R00940, EC 1.5.1.3). Catalysed by dihydrofolate reductase: NX720_13515.
* Dihydrofolate <=> Folate. Dihydrofolate + NADP+ <=> Folate + NADPH + H+ (R02236, EC 1.5.1.3). Catalysed by dihydrofolate reductase: NX720_13515.
* Thiamine => 5-(2-Hydroxyethyl)-4-methylthiazole + 4-Amino-5-hydroxymethyl-2-methylpyrimidine. Thiamine + H2O <=> 4-Amino-5-hydroxymethyl-2-methylpyrimidine + 5-(2-Hydroxyethyl)-4-methylthiazole + H+ (R02133, EC 3.5.99.2). Catalysed by thiaminase (transcriptional activator TenA): tenA (NX720_12880).
* 4-Amino-5-hydroxymethyl-2-methylpyrimidine => 4-Amino-2-methyl-5-(phosphooxymethyl)pyrimidine. ATP + 4-Amino-5-hydroxymethyl-2-methylpyrimidine <=> ADP + 4-Amino-2-methyl-5-(phosphooxymethyl)pyrimidine (R03471, EC 2.7.1.49). Catalysed by hydroxymethylpyrimidine/phosphomethylpyrimidine kinase: thiD.
* 5-(2-Hydroxyethyl)-4-methylthiazole => 4-Methyl-5-(2-phosphooxyethyl)thiazole. ATP + 5-(2-Hydroxyethyl)-4-methylthiazole <=> ADP + 4-Methyl-5-(2-phosphooxyethyl)thiazole (R04448, EC 2.7.1.50). Catalysed by hydroxyethylthiazole kinase: thiM (NX720_03535).
* Enzyme N6-(dihydrolipoyl)lysine <=> Enzyme N6-(lipoyl)lysine. Enzyme N6-(dihydrolipoyl)lysine + NAD+ <=> Enzyme N6-(lipoyl)lysine + NADH + H+ (R07618, EC 1.8.1.4). Catalysed by dihydrolipoyl dehydrogenase: lpdA (NX720_21465).
* Pyridoxal <=> Pyridoxal phosphate. ATP + Pyridoxal <=> ADP + Pyridoxal phosphate (R00174, EC 2.7.1.35). Catalysed by pyridoxine kinase: pdxY (NX720_07600).
* L-Methionine => S-Adenosyl-L-methionine. Orthophosphate + Diphosphate + S-Adenosyl-L-methionine <=> ATP + L-Methionine + H2O (R00177, EC 2.5.1.6). Catalysed by S-adenosylmethionine synthetase: metK (NX720_09010).
* Nicotinamide => Nicotinate. Nicotinamide + H2O <=> Nicotinate + Ammonia (R01268, EC 3.5.1.19). Catalysed by nicotinamidase/pyrazinamidase: NX720_23115.
* Nicotinate => Nicotinate D-ribonucleotide. Nicotinate D-ribonucleotide + Diphosphate + ADP + Orthophosphate <=> Nicotinate + 5-Phospho-alpha-D-ribose 1-diphosphate + ATP + H2O + H+ (R01724, EC 6.3.4.21). Catalysed by nicotinate phosphoribosyltransferase: pncB (NX720_23120).
* Cob(I)alamin => Cobamide coenzyme. ATP + Cob(I)alamin <=> Triphosphate + Cobamide coenzyme (R01492, EC 2.5.1.17). Catalysed by cob(I)alamin adenosyltransferase: NX720_17190.
* Pyridoxine <=> Pyridoxine phosphate. ATP + Pyridoxine <=> ADP + Pyridoxine phosphate (R01909, EC 2.7.1.35). Catalysed by pyridoxine kinase: pdxY.
* 3-(4-Hydroxyphenyl)pyruvate => Homogentisate. 3-(4-Hydroxyphenyl)pyruvate + Oxygen <=> Homogentisate + CO2 (R02521, EC 1.13.11.27). Catalysed by 4-hydroxyphenylpyruvate dioxygenase: hppD (NX720_25170).
* L-Cysteine => [Enzyme]-S-sulfanylcysteine. [Enzyme]-cysteine + L-Cysteine <=> [Enzyme]-S-sulfanylcysteine + L-Alanine (R07460, EC 2.8.1.7). Catalysed by cysteine desulfurase: NX720_01070.
* 7,8-Dihydrobiopterin => Tetrahydrobiopterin. Tetrahydrobiopterin + NADP+ <=> 7,8-Dihydrobiopterin + NADPH + H+ (R11765, EC 1.5.1.3). Catalysed by dihydrofolate reductase: NX720_13515.
* THF-polyglutamate <=> THF-polyglutamate. ATP + THF-polyglutamate(n) + L-Glutamate <=> ADP + Orthophosphate + THF-polyglutamate(n+1) (R04241, EC 6.3.2.17). Catalysed by dihydrofolate synthase / folylpolyglutamate synthase: folC.

## Other genes on the map
* NX720_03540: SCP2 sterol-binding domain-containing protein [K24843]

## Modules complete in this genome
* Adenine ribonucleotide biosynthesis, IMP => ADP,ATP (M00049)
* De novo pyrimidine biosynthesis, glutamine (+ PRPP) => UMP (M00051)
* Pyrimidine ribonucleotide biosynthesis, UMP => UDP/UTP,CDP/CTP (M00052)
* Glutathione biosynthesis, glutamate => glutathione (M00118)
* Coenzyme A biosynthesis, pantothenate => CoA (M00120)
* Biotin biosynthesis, pimeloyl-ACP/CoA => biotin (M00123)
* Pyridoxal phosphate biosynthesis, erythrose-4P => pyridoxal-P (M00124)
* Lipoic acid biosynthesis, plants and bacteria, octanoyl-ACP => dihydrolipoyl-E2/H (M00881)
* Molybdenum cofactor biosynthesis, GTP => molybdenum cofactor (M00880)
